Steroid metabolism in Homo sapiens
Subsystem of brain_model (sysbiolux/ISB705MetabolicNetworkModeling), a genome-scale metabolic model of Homo sapiens. It holds 17 reactions and 21 genes.

1. Steryl-Sulfatase (STS2), EC 3.1.6.2
   H2O + Estrone sulfate → Hydrogen Ion + Estrone + Sulfate  (cytosol)
   Genes: STS

2. Testicular 17-Beta-Hydroxysteroid Dehydrogenase (HSD17B1), EC 1.1.1.51, 1.1.1.62
   Hydrogen Ion + NADPH + Estrone ⇌ NADP + Estradiol  (cytosol)
   Genes: HSD17B1 or HSD17B8

3. Steryl-Sulfatase (RE1100C), EC 3.1.6.2
   H2O + Cholesterol sulfate ⇌ Hydrogen Ion + Cholesterol + Sulfate  (cytosol)
   Genes: STS

4. Steroid Sulfotransferase (CHSTEROLSULT), EC 2.8.2.2
   Phosphoadenosine phosphosulfate + Cholesterol → Hydrogen Ion + "Adenosine 3',5'-diphosphate" + Cholesterol sulfate  (cytosol)
   Genes: SULT2B1 or SULT1A3

5. "UDP-Glucuronosyltransferase 1-10 Precursor, Microsomal" (UGT1A10r), EC 2.4.1.17
   Bilirubin + Uridine diphosphate glucuronic acid ⇌ Mono(Glucosyluronic Acid)Bilirubin + Uridine 5'-diphosphate  (endoplasmic reticulum)
   Genes: UGT1A8

6. "UDP-Glucuronosyltransferase 1-10 Precursor, Microsomal" (UGT1A2r), EC 2.4.1.95
   Bilirubin + 2 Uridine diphosphate glucuronic acid → Bilirubin diglucuronide + 2 Uridine 5'-diphosphate  (endoplasmic reticulum)
   Genes: UGT1A10 or UGT1A8 or UGT1A6 or UGT1A5 or UGT1A9 or UGT1A1 or UGT1A3 or UGT1A7 or UGT1A4

7. 3 Beta-Hydroxysteroid Dehydrogenase/Delta 5->4-Isomerase Type I (HSD3B12r), EC 5.3.3.1
   NAD + Dehydroepiandrosterone → Hydrogen Ion + NADH + Androstenedione  (endoplasmic reticulum)
   Genes: HSD3B2

8. 17-Beta-Hydroxysteroid Dehydrogenase (HSD17B2r), EC 1.1.1.51
   Hydrogen Ion + NADH + Androstenedione → NAD + Testosterone  (endoplasmic reticulum)
   Genes: HSD17B2

9. Aromatase (P45019A2r)
   NADPH + 2 Oxygen + Testosterone → NADP + 2 H2O + Estradiol + Formic acid  (endoplasmic reticulum)
   Genes: CYP19A1 or CYP19A1

10. 3-Oxo-5-Alpha-Steroid 4-Dehydrogenase (SR5ARr), EC 1.3.1.3
   Hydrogen Ion + NADPH + Testosterone → Dihydrotestosterone + NADP  (endoplasmic reticulum)
   Genes: SRD5A2 or SRD5A1

11. Aromatase (P45019A1r)
   NADPH + 2 Oxygen + Androstenedione → NADP + 2 H2O + Estrone + Formic acid  (endoplasmic reticulum)
   Genes: CYP19A1 or CYP19A1

12. 3-Oxo-5-Alpha-Steroid 4-Dehydrogenase (SR5AR2r), EC 1.3.1.22
   Hydrogen Ion + NADPH + Androstenedione → NADP + Androstanedione  (endoplasmic reticulum)
   Genes: SRD5A1 or SRD5A2

13. 3 Alpha-Hydroxysteroid Dehydrogenase (Type 3) (HSD3A1r), EC 1.1.1.50
   Hydrogen Ion + NADH + Androstanedione ⇌ Androsterone + NAD  (endoplasmic reticulum)
   Genes: AKR1C4

14. 17-Beta-Hydroxysteroid Dehydrogenase (Type 7) (HSD17B9r)
   Androsterone + Hydrogen Ion + NADPH + 1.5 Oxygen → NADP + 2 H2O + 16a-Hydroxydehydroisoandrosterone  (endoplasmic reticulum)
   Genes: HSD17B7

15. 3 Beta-Hydroxysteroid Dehydrogenase Type 1 (HSD3B2r)
   Hydrogen Ion + NADH + 16a-Hydroxydehydroisoandrosterone → H2O + NAD + Androstanedione  (endoplasmic reticulum)
   Genes: HSD3B2

16. ESTR2r
   Hydrogen Ion + NADH + 16a-Hydroxyestrone → Estriol + NAD  (endoplasmic reticulum)

17. Steryl-Sulfatase (STS1), EC 3.1.6.2
   H2O + Dehydroepiandrosterone sulfate → Hydrogen Ion + Sulfate + Dehydroepiandrosterone  (cytosol)
   Genes: STS